A KEGG organism pathway
Organism: Bacillus sp. WP8 (Prokaryotes > Bacteria > Bacilli > Bacillus)
Derived from the reference map by orthology, which does not show that the pathway is active here.

Reaction sequence 1:
1. Acetyl-CoA + Oxaloacetate <=> Citrate. Citrate + CoA <=> Acetyl-CoA + H2O + Oxaloacetate (R00351, EC 2.3.3.1, 2.3.3.5). Catalysed by citrate synthase: QR42_09405; 2-methylcitrate synthase: QR42_12895.
2. Citrate <=> Isocitrate. Citrate <=> cis-Aconitate + H2O (R01325, EC 4.2.1.3). Catalysed by aconitate hydratase A / 2-methylisocitrate dehydratase: QR42_08690. Then: Isocitrate <=> cis-Aconitate + H2O (R01900, EC 4.2.1.3). Catalysed by aconitate hydratase A / 2-methylisocitrate dehydratase: QR42_08690. Alternatively: Citrate <=> Isocitrate (R01324, EC 4.2.1.3). Catalysed by aconitate hydratase A / 2-methylisocitrate dehydratase: QR42_08690.
3. Isocitrate => 2-Oxoglutarate. Isocitrate + NADP+ <=> Oxalosuccinate + NADPH + H+ (R01899, EC 1.1.1.42). Catalysed by isocitrate dehydrogenase: QR42_12890. Then: Oxalosuccinate <=> 2-Oxoglutarate + CO2 (R00268, EC 1.1.1.42). Catalysed by isocitrate dehydrogenase: QR42_12890. Alternatively: Isocitrate + NADP+ <=> 2-Oxoglutarate + CO2 + NADPH + H+ (R00267, EC 1.1.1.42). Catalysed by isocitrate dehydrogenase: QR42_12890.
4. 2-Oxoglutarate + Enzyme N6-(lipoyl)lysine => [Dihydrolipoyllysine-residue succinyltransferase] S-succinyldihydrolipoyllysine. 2-Oxoglutarate + Thiamin diphosphate <=> 3-Carboxy-1-hydroxypropyl-ThPP + CO2 (R00621, EC 1.2.4.2). Catalysed by 2-oxoglutarate dehydrogenase E1 component: QR42_09475. Then: 3-Carboxy-1-hydroxypropyl-ThPP + Enzyme N6-(lipoyl)lysine <=> [Dihydrolipoyllysine-residue succinyltransferase] S-succinyldihydrolipoyllysine + Thiamin diphosphate (R03316, EC 1.2.4.2). Catalysed by 2-oxoglutarate dehydrogenase E1 component: QR42_09475. Alternatively: 2-Oxoglutarate + Enzyme N6-(lipoyl)lysine <=> [Dihydrolipoyllysine-residue succinyltransferase] S-succinyldihydrolipoyllysine + CO2 (R01700, EC 1.2.4.2). Catalysed by 2-oxoglutarate dehydrogenase E1 component: QR42_09475.
5. [Dihydrolipoyllysine-residue succinyltransferase] S-succinyldihydrolipoyllysine <=> Succinyl-CoA + Enzyme N6-(dihydrolipoyl)lysine. Succinyl-CoA + Enzyme N6-(dihydrolipoyl)lysine <=> CoA + [Dihydrolipoyllysine-residue succinyltransferase] S-succinyldihydrolipoyllysine (R02570, EC 2.3.1.61). Catalysed by 2-oxoglutarate dehydrogenase E2 component (dihydrolipoamide succinyltransferase): QR42_09470.
6. Enzyme N6-(dihydrolipoyl)lysine <=> Enzyme N6-(lipoyl)lysine. Enzyme N6-(dihydrolipoyl)lysine + NAD+ <=> Enzyme N6-(lipoyl)lysine + NADH + H+ (R07618, EC 1.8.1.4). Catalysed by dihydrolipoyl dehydrogenase: acoL (QR42_02685), QR42_05890, QR42_06085, QR42_06935, QR42_10845.
7. Succinyl-CoA <=> Succinate. ATP + Succinate + CoA <=> ADP + Orthophosphate + Succinyl-CoA (R00405, EC 6.2.1.5). Catalysed by succinyl-CoA synthetase alpha subunit: QR42_07700; succinyl-CoA synthetase beta subunit: sucC (QR42_07695).
8. Succinate <=> Fumarate. Quinone + Succinate <=> Hydroquinone + Fumarate (R02164, EC 1.3.5.1). Catalysed by succinate dehydrogenase flavoprotein subunit: sdhA (QR42_12630); succinate dehydrogenase iron-sulfur subunit: sdhB (QR42_12625); succinate dehydrogenase cytochrome b subunit: QR42_12635.
9. Fumarate <=> (S)-Malate. (S)-Malate <=> Fumarate + H2O (R01082, EC 4.2.1.2). Catalysed by fumarate hydratase, class II: QR42_14955.
10. (S)-Malate <=> Oxaloacetate. (S)-Malate + NAD+ <=> Oxaloacetate + NADH + H+ (R00342, EC 1.1.1.37). Catalysed by malate dehydrogenase: QR42_12885.

Reaction sequence 2:
1. Pyruvate + Thiamin diphosphate => 2-(alpha-Hydroxyethyl)thiamine diphosphate. Pyruvate + Thiamin diphosphate <=> 2-(alpha-Hydroxyethyl)thiamine diphosphate + CO2 (R00014, EC 1.2.4.1). Catalysed by pyruvate dehydrogenase E1 component subunit alpha: QR42_06920; pyruvate dehydrogenase E1 component subunit beta: QR42_06925.
2. 2-(alpha-Hydroxyethyl)thiamine diphosphate + Enzyme N6-(lipoyl)lysine <=> [Dihydrolipoyllysine-residue acetyltransferase] S-acetyldihydrolipoyllysine + Thiamin diphosphate (R03270, EC 1.2.4.1). Catalysed by pyruvate dehydrogenase E1 component subunit alpha: QR42_06920; pyruvate dehydrogenase E1 component subunit beta: QR42_06925.
3. [Dihydrolipoyllysine-residue acetyltransferase] S-acetyldihydrolipoyllysine <=> Acetyl-CoA + Enzyme N6-(dihydrolipoyl)lysine. Acetyl-CoA + Enzyme N6-(dihydrolipoyl)lysine <=> CoA + [Dihydrolipoyllysine-residue acetyltransferase] S-acetyldihydrolipoyllysine (R02569, EC 2.3.1.12). Catalysed by pyruvate dehydrogenase E2 component (dihydrolipoyllysine-residue acetyltransferase): QR42_02680, QR42_06080, QR42_06930.
* Alternative to steps 1-3: Pyruvate => Acetyl-CoA. Pyruvate + CoA + NAD+ <=> Acetyl-CoA + CO2 + NADH + H+ (R00209, EC 1.2.1.104). Catalysed by pyruvate dehydrogenase E1 component subunit alpha: QR42_06920; pyruvate dehydrogenase E1 component subunit beta: QR42_06925; dihydrolipoyl dehydrogenase: acoL, QR42_05890, QR42_06085, QR42_06935, QR42_10845; pyruvate dehydrogenase E2 component (dihydrolipoyllysine-residue acetyltransferase): QR42_02680, QR42_06080, QR42_06930.
4. Enzyme N6-(dihydrolipoyl)lysine <=> Enzyme N6-(lipoyl)lysine. Reaction R07618 (acoL, QR42_05890, QR42_06085, QR42_06935, QR42_10845), as in step 6 of reaction sequence 1.

Further reactions:
* Oxaloacetate => Phosphoenolpyruvate. ATP + Oxaloacetate <=> ADP + Phosphoenolpyruvate + CO2 (R00341, EC 4.1.1.49). Catalysed by phosphoenolpyruvate carboxykinase (ATP): QR42_13570.
* Pyruvate => Oxaloacetate. ATP + Pyruvate + HCO3- <=> ADP + Orthophosphate + Oxaloacetate (R00344, EC 6.4.1.1). Catalysed by pyruvate carboxylase: QR42_07050.

Name of this pathway: Citrate cycle (TCA cycle) - Bacillus sp. WP8
KEGG pathway bacw00020
Class: Metabolism > Carbohydrate metabolism

Modules complete in this genome:
* Citrate cycle, first carbon oxidation, oxaloacetate => 2-oxoglutarate (M00010)
* Citrate cycle, second carbon oxidation, 2-oxoglutarate => oxaloacetate (M00011)
* Gluconeogenesis, oxaloacetate => fructose-6P (M00003)
* Citrate cycle (TCA cycle, Krebs cycle) (M00009)
* Pyruvate oxidation, pyruvate => acetyl-CoA (M00307)
* Methylcitrate cycle (M00982)
